Path2Models BMID000000140806: Styrene degradation
Organism: Xanthomonas oryzae pv. oryzae (strain PXO99A)
4 reactions and 4 genes.
The model assigns no subsystems; reactions are grouped by the KEGG pathway of their KEGG reaction, so a group may be only a fragment of its pathway. Arrows are two-way because the pipeline did not curate directions.

reaction | equation | compartment | EC | gene rule | PMID
MNXR3379_i: 4-Maleylacetoacetate cis-trans-isomerase | 4-maleylacetoacetate <-> 4-fumarylacetoacetate(2-) | intracellular | 5.2.1.2 | PXO_03149 | -
MNXR2339_i: 4-fumarylacetoacetate fumarylhydrolase | H2O + 4-fumarylacetoacetate(2-) <-> H(+) + acetoacetate + fumarate(2-) | intracellular | 3.7.1.2 | PXO_03148 | -
MNXR2959_i: Homogentisate:oxygen 1,2-oxidoreductase (decyclizing) | H(+) + 4-maleylacetoacetate <-> homogentisate + dioxygen | intracellular | 1.13.11.5 | PXO_04215 | -
MNXR16161_i: R05509 | acetate + acryloyl-CoA(4-) <-> acrylate + acetyl-CoA(4-) | intracellular | 2.8.3.12 | PXO_02904 | -

Genes: PXO_03149, PXO_04215, PXO_03148, PXO_02904